pairedModel_3B05_Kbase.sbml_AS40_Kbase (ashi198/FBA_analysis): Reactions with no subsystem (part 4 of 14)
Organism: an organism or community that the file does not name
1972 reactions.

413. Hg NADP plus oxidoreductase (3B05_Kbase.sbml_R_rxn02021_c0)
   NADP + Hg <=> H plus + NADPH + Hg2 plus  (cytosol_0)
   Note: PROTEIN_ASSOCIATION:3B05.fsa_assembly.RAST.CDS.2847

414. malonate carboxy lyase biotin independentbiotin dependent (3B05_Kbase.sbml_R_rxn12206_c0)
   H plus + Malonate => CO2 + Acetate  (cytosol_0)
   Note: PROTEIN_ASSOCIATION:(3B05.fsa_assembly.RAST.CDS.2027 or 3B05.fsa_assembly.RAST.CDS.2030 or 3B05.fsa_assembly.RAST.CDS.2032 or 3B05.fsa_assembly.RAST.CDS.2029 or 3B05.fsa_assembly.RAST.CDS.2031)

415. FeII oxygen oxidoreductase (3B05_Kbase.sbml_R_rxn00056_c0)
   4 H plus + O2 + 4 Fe2 plus => 2 H2O + 4 fe3  (cytosol_0)
   Note: PROTEIN_ASSOCIATION:(3B05.fsa_assembly.RAST.CDS.1081 or 3B05.fsa_assembly.RAST.CDS.1080)

416. FeIII reduction (3B05_Kbase.sbml_R_rxn08491_c0)
   FADH2 + 2 fe3 => 3 H plus + FAD + 2 Fe2 plus  (cytosol_0)
   Note: PROTEIN_ASSOCIATION:Unknown

417. 9 methyl trans dec 2 enoyl ACP NAD plus oxidoreductase A specific (3B05_Kbase.sbml_R_rxn05441_c0)
   H plus + NADH + 9 methyl trans dec 2 enoyl ACP => NAD + 9 methyl decanoyl ACP  (cytosol_0)
   Note: PROTEIN_ASSOCIATION:3B05.fsa_assembly.RAST.CDS.1110

418. Glycerophosphodiester phosphodiesterase Glycerophosphoserine (3B05_Kbase.sbml_R_rxn08668_c0)
   H2O + Glycerophosphoserine <=> H plus + L Serine + Glycerol 3 phosphate  (cytosol_0)
   Note: PROTEIN_ASSOCIATION:(3B05.fsa_assembly.RAST.CDS.501 or 3B05.fsa_assembly.RAST.CDS.2855)

419. isohexadecanoyl CDPdiacylglycerol serine O phosphatidyltransferase (3B05_Kbase.sbml_R_rxn10231_c0)
   L Serine + CDP 1 2 diisohexadecanoylglycerol => 2 H plus + CMP + Diisohexadecanoylphosphatidylserine  (cytosol_0)
   Note: PROTEIN_ASSOCIATION:3B05.fsa_assembly.RAST.CDS.1900

420. glycerol 3 phosphate acyltransferase C14 1 (3B05_Kbase.sbml_R_rxn08548_c0)
   2 H plus + Glycerol 3 phosphate + Tetradecenoyl ACP => ACP + 1 tetradec 7 enoyl sn glycerol 3 phosphate  (cytosol_0)
   Note: PROTEIN_ASSOCIATION:(3B05.fsa_assembly.RAST.CDS.3172 or 3B05.fsa_assembly.RAST.CDS.2278)

421. Lysophospholipase L1 2 acylglycerophosphotidate n C14 1 periplasm (3B05_Kbase.sbml_R_rxn08798_c0)
   H2O + 1 tetradec 7 enoyl sn glycerol 3 phosphate => 2 H plus + Glycerol 3 phosphate + tetradecenoate  (cytosol_0)
   Note: PROTEIN_ASSOCIATION:3B05.fsa_assembly.RAST.CDS.633

422. 4 methyl trans pent 2 enoyl ACP NAD plus oxidoreductase A specific (3B05_Kbase.sbml_R_rxn05445_c0)
   H plus + NADH + 4 methyl trans pent 2 enoyl ACP => NAD + 4 methyl pentanoyl ACP  (cytosol_0)
   Note: PROTEIN_ASSOCIATION:3B05.fsa_assembly.RAST.CDS.1110

423. 3 octaprenyl 4 hydroxybenzoate carboxy lyase (3B05_Kbase.sbml_R_rxn03393_c0)
   H plus + 3 Octaprenyl 4 hydroxybenzoate => CO2 + 2 Octaprenylphenol  (cytosol_0)
   Note: PROTEIN_ASSOCIATION:3B05.fsa_assembly.RAST.CDS.1599

424. R04987 (3B05_Kbase.sbml_R_rxn03394_c0)
   H plus + NADPH + O2 + 2 Octaprenylphenol => H2O + NADP + 2 Octaprenyl 6 hydroxyphenol  (cytosol_0)
   Note: PROTEIN_ASSOCIATION:3B05.fsa_assembly.RAST.CDS.1787

425. UDP N acetyl D glucosamine NAD plus 6 oxidoreductase (3B05_Kbase.sbml_R_rxn00298_c0)
   UDP N acetylglucosamine + H2O + 2 NAD <=> 3 H plus + 2 NADH + UDP N acetyl D glucosaminouronate  (cytosol_0)
   Note: PROTEIN_ASSOCIATION:3B05.fsa_assembly.RAST.CDS.258

426. 12 methyl trans tridec 2 enoyl ACP NAD plus oxidoreductase A specific (3B05_Kbase.sbml_R_rxn05449_c0)
   H plus + NADH + 12 methyl trans tridec 2 enoyl ACP => NAD + 12 methyl tridecanoyl ACP  (cytosol_0)
   Note: PROTEIN_ASSOCIATION:3B05.fsa_assembly.RAST.CDS.1110

427. 4 Carboxymuconolactone carboxy lyase (3B05_Kbase.sbml_R_rxn02483_c0)
   H plus + 4 Carboxymuconolactone => CO2 + 3 oxoadipate enol lactone  (cytosol_0)
   Note: PROTEIN_ASSOCIATION:(3B05.fsa_assembly.RAST.CDS.2978 or 3B05.fsa_assembly.RAST.CDS.2687 or 3B05.fsa_assembly.RAST.CDS.2207)

428. 5 oxo 2 5 dihydrofuran 2 acetate delta3 delat2 isomerase (3B05_Kbase.sbml_R_rxn02971_c0)
   Muconolactone <=> 3 oxoadipate enol lactone  (cytosol_0)
   Note: PROTEIN_ASSOCIATION:3B05.fsa_assembly.RAST.CDS.2046

429. IMP NAD plus oxidoreductase (3B05_Kbase.sbml_R_rxn00834_c0)
   IMP + H2O + NAD <=> H plus + NADH + XMP  (cytosol_0)
   Note: PROTEIN_ASSOCIATION:3B05.fsa_assembly.RAST.CDS.203

430. 2 Carboxy 2 5 dihydro 5 oxofuran 2 acetate lyase decyclizing (3B05_Kbase.sbml_R_rxn02369_c0)
   4 Carboxymuconolactone <=> H plus + 3 Carboxy cis cis muconate  (cytosol_0)
   Note: PROTEIN_ASSOCIATION:3B05.fsa_assembly.RAST.CDS.2694

431. 1 Deoxy D xylulose 5 phosphate pyruvate lyase carboxylating (3B05_Kbase.sbml_R_rxn03909_c0)
   H plus + Pyruvate + Glyceraldehyde3 phosphate => CO2 + 1 deoxy D xylulose5 phosphate  (cytosol_0)
   Note: PROTEIN_ASSOCIATION:3B05.fsa_assembly.RAST.CDS.579

432. pyridoxine 5 phosphate synthase (3B05_Kbase.sbml_R_rxn04070_c0)
   1 deoxy D xylulose5 phosphate + 3 Amino 2 oxopropyl phosphate => H plus + Phosphate + 2 H2O + Pyridoxine phosphate  (cytosol_0)
   Note: PROTEIN_ASSOCIATION:3B05.fsa_assembly.RAST.CDS.3247

433. 3 Phospho D glycerate NAD plus 2 oxidoreductase (3B05_Kbase.sbml_R_rxn01101_c0)
   NAD + 3 Phosphoglycerate <=> H plus + NADH + 3 Phosphonooxypyruvate  (cytosol_0)
   Note: PROTEIN_ASSOCIATION:(3B05.fsa_assembly.RAST.CDS.1483 or 3B05.fsa_assembly.RAST.CDS.632 or 3B05.fsa_assembly.RAST.CDS.1235 or 3B05.fsa_assembly.RAST.CDS.3443 or 3B05.fsa_assembly.RAST.CDS.3106)

434. anteisoheptadecanoyl phosphatidylserine decarboxylase (3B05_Kbase.sbml_R_rxn10233_c0)
   2 H plus + Dianteisoheptadecanoylphosphatidylserine => CO2 + Dianteisoheptadecanoylphosphatidylethanolamine  (cytosol_0)
   Note: PROTEIN_ASSOCIATION:3B05.fsa_assembly.RAST.CDS.1015

435. CMP 3 deoxy D manno oct 2 ulosonate KDO lipid IVA 3 deoxy D manno oct 2 ulosonate transferase (3B05_Kbase.sbml_R_rxn03439_c0)
   CMP KDO + KDO lipid IVA <=> H plus + CMP + kdo2 lipid iva  (cytosol_0)
   Note: PROTEIN_ASSOCIATION:3B05.fsa_assembly.RAST.CDS.678

436. Lysophospholipase L1 2 acylglycerophosphoethanolamine n C18 0 periplasm (3B05_Kbase.sbml_R_rxn08808_c0)
   H plus + H2O + L 2 Lysophosphatidylethanolamine => Glycerophosphoethanolamine + ocdca  (cytosol_0)
   Note: PROTEIN_ASSOCIATION:3B05.fsa_assembly.RAST.CDS.633

437. sn Glycero 3 phosphoethanolamine glycerophosphohydrolase (3B05_Kbase.sbml_R_rxn01073_c0)
   H2O + Glycerophosphoethanolamine => H plus + Glycerol 3 phosphate + Aminoethanol  (cytosol_0)
   Note: PROTEIN_ASSOCIATION:(3B05.fsa_assembly.RAST.CDS.501 or 3B05.fsa_assembly.RAST.CDS.2855)

438. Hexadecanoyl acyl carrier protein malonyl CoA C acyltransferasedecarboxylating oxoacyl and enoyl reducing (3B05_Kbase.sbml_R_rxn05328_c0)
   H plus + NADH + 2E Hexadecenoyl acp => NAD + hexadecanoyl acp  (cytosol_0)
   Note: PROTEIN_ASSOCIATION:(3B05.fsa_assembly.RAST.CDS.1110 or 3B05.fsa_assembly.RAST.CDS.2155)

439. 3 Oxooctodecanoyl ACP malonyl acyl carrier protein C acyltransferase decarboxylating (3B05_Kbase.sbml_R_rxn05460_c0)
   Malonyl acyl carrierprotein + hexadecanoyl acp => CO2 + ACP + 3 Oxooctodecanoyl ACP  (cytosol_0)
   Note: PROTEIN_ASSOCIATION:(3B05.fsa_assembly.RAST.CDS.1949 or (3B05.fsa_assembly.RAST.CDS.486 or 3B05.fsa_assembly.RAST.CDS.2277))

440. Tetradecanoyl acyl carrier protein malonyl CoA C acyltransferasedecarboxylating oxoacyl and enoyl reducing (3B05_Kbase.sbml_R_rxn05323_c0)
   2 H plus + NADH + 2E Tetradecenoyl acp => NAD + Myristoyl ACP  (cytosol_0)
   Note: PROTEIN_ASSOCIATION:(3B05.fsa_assembly.RAST.CDS.1110 or 3B05.fsa_assembly.RAST.CDS.2155)

441. glycerol 3 phosphate acyltransferase C14 0 (3B05_Kbase.sbml_R_rxn08547_c0)
   Myristoyl ACP + Glycerol 3 phosphate => ACP + 1 tetradecanoyl sn glycerol 3 phosphate  (cytosol_0)
   Note: PROTEIN_ASSOCIATION:3B05.fsa_assembly.RAST.CDS.3172

442. Lysophospholipase L1 2 acylglycerophosphotidate n C14 0 periplasm (3B05_Kbase.sbml_R_rxn08797_c0)
   H2O + 1 tetradecanoyl sn glycerol 3 phosphate <=> H plus + Glycerol 3 phosphate + Myristic acid  (cytosol_0)
   Note: PROTEIN_ASSOCIATION:3B05.fsa_assembly.RAST.CDS.633

443. Lysophospholipase L1 2 acylglycerophosphoethanolamine n C14 1 periplasm (3B05_Kbase.sbml_R_rxn08805_c0)
   H2O + 1 Acyl sn glycero 3 phosphoethanolamine tetradec 7 enoyl <=> H plus + Glycerophosphoethanolamine + tetradecenoate  (cytosol_0)
   Note: PROTEIN_ASSOCIATION:3B05.fsa_assembly.RAST.CDS.633

444. Pantoate NADP plus 2 oxidoreductase (3B05_Kbase.sbml_R_rxn01790_c0)
   NADP + Pantoate <=> H plus + NADPH + 2 Dehydropantoate  (cytosol_0)
   Note: PROTEIN_ASSOCIATION:3B05.fsa_assembly.RAST.CDS.3021

445. 14 methyl trans hexa dec 2 enoyl ACP NAD plus oxidoreductase A specific (3B05_Kbase.sbml_R_rxn05438_c0)
   H plus + NADH + 14 methyl trans hexa dec 2 enoyl ACP => NAD + 14 methyl hexa decanoyl ACP  (cytosol_0)
   Note: PROTEIN_ASSOCIATION:3B05.fsa_assembly.RAST.CDS.1110

446. Nicotinate nucleotide dimethylbenzimidazole phospho D ribosyltransferase (3B05_Kbase.sbml_R_rxn02897_c0)
   Nicotinate ribonucleotide + Dimethylbenzimidazole <=> H plus + Niacin + alpha Ribazole 5 phosphate  (cytosol_0)
   Note: PROTEIN_ASSOCIATION:3B05.fsa_assembly.RAST.CDS.2129

447. S Adenosyl L methionine uroporphyrin III C methyltransferase (3B05_Kbase.sbml_R_rxn02056_c0)
   2 H plus + Siroheme <=> Sirohydrochlorin + Fe2 plus  (cytosol_0)
   Note: PROTEIN_ASSOCIATION:3B05.fsa_assembly.RAST.CDS.25

448. Fe2 plus NAD plus oxidoreductase (3B05_Kbase.sbml_R_rxn00068_c0)
   H plus + NAD + 2 Fe2 plus => NADH + 2 fe3  (cytosol_0)
   Note: PROTEIN_ASSOCIATION:Unknown

449. D Mannitol NAD plus 2 oxidoreductase (3B05_Kbase.sbml_R_rxn00629_c0)
   NAD + D Mannitol <=> H plus + NADH + D Fructose  (cytosol_0)
   Note: PROTEIN_ASSOCIATION:3B05.fsa_assembly.RAST.CDS.49

450. Phosphatidylserine decarboxylase n C14 1 (3B05_Kbase.sbml_R_rxn09199_c0)
   2 H plus + phosphatidylserine ditetradec 7 enoyl => CO2 + phosphatidylethanolamine ditetradec 7 enoyl  (cytosol_0)
   Note: PROTEIN_ASSOCIATION:3B05.fsa_assembly.RAST.CDS.1015

451. dTDP 6 deoxy L mannose NADP plus 4 oxidoreductase (3B05_Kbase.sbml_R_rxn02003_c0)
   NADP + dTDP rhamnose <=> H plus + NADPH + dTDP 4 oxo L rhamnose  (cytosol_0)
   Note: PROTEIN_ASSOCIATION:3B05.fsa_assembly.RAST.CDS.1956

452. glycerol 3 phosphate acyltransferase C16 1 (3B05_Kbase.sbml_R_rxn08550_c0)
   2 H plus + Glycerol 3 phosphate + Hexadecenoyl ACP => ACP + 1 hexadec 9 enoyl sn glycerol 3 phosphate  (cytosol_0)
   Note: PROTEIN_ASSOCIATION:3B05.fsa_assembly.RAST.CDS.3172

453. Lysophospholipase L1 2 acylglycerophosphotidate n C16 1 periplasm (3B05_Kbase.sbml_R_rxn08800_c0)
   H2O + 1 hexadec 9 enoyl sn glycerol 3 phosphate <=> 2 H plus + hexadecenoate + Glycerol 3 phosphate  (cytosol_0)
   Note: PROTEIN_ASSOCIATION:3B05.fsa_assembly.RAST.CDS.633

454. Lysophospholipase L1 2 acylglycerophosphoglycerol n C14 0 periplasm (3B05_Kbase.sbml_R_rxn08811_c0)
   H2O + 1 Acyl sn glycero 3 phosphoglycerol tetradecanoyl <=> H plus + Glycerophosphoglycerol + Myristic acid  (cytosol_0)
   Note: PROTEIN_ASSOCIATION:3B05.fsa_assembly.RAST.CDS.633

455. dihydrofolate NADP plus oxidoreductase (3B05_Kbase.sbml_R_rxn01602_c0)
   NADP + Dihydrofolate <=> H plus + NADPH + Folate  (cytosol_0)
   Note: PROTEIN_ASSOCIATION:(3B05.fsa_assembly.RAST.CDS.3298 or 3B05.fsa_assembly.RAST.CDS.1585)

456. 2 3 Dihydroxy 3 methylbutanoate NADP plus oxidoreductase isomerizing (3B05_Kbase.sbml_R_rxn03068_c0)
   NADP + 2 3 Dihydroxy isovalerate <=> H plus + NADPH + 2 Oxo 3 hydroxyisovalerate  (cytosol_0)
   Note: PROTEIN_ASSOCIATION:3B05.fsa_assembly.RAST.CDS.3100

457. N2 succinyl L arginine iminohydrolase decarboxylating (3B05_Kbase.sbml_R_rxn02927_c0)
   2 H plus + 2 H2O + N2 Succinyl L arginine => CO2 + N2 Succinyl L ornithine + 2 NH3  (cytosol_0)
   Note: PROTEIN_ASSOCIATION:3B05.fsa_assembly.RAST.CDS.3152

458. 4 methyl trans hex 2 enoyl ACP NAD plus oxidoreductase A specific (3B05_Kbase.sbml_R_rxn05433_c0)
   H plus + NADH + 4 methyl trans hex 2 enoyl ACP => NAD + 4 methyl hexanoyl ACP  (cytosol_0)
   Note: PROTEIN_ASSOCIATION:3B05.fsa_assembly.RAST.CDS.1110

459. methionyl aminopeptidase (3B05_Kbase.sbml_R_rxn12636_c0)
   H plus + H2O + met L ala L <=> L Alanine + L Methionine  (cytosol_0)
   Note: PROTEIN_ASSOCIATION:(3B05.fsa_assembly.RAST.CDS.478 or 3B05.fsa_assembly.RAST.CDS.997 or 3B05.fsa_assembly.RAST.CDS.3320)

460. RXN0 6975c (3B05_Kbase.sbml_R_rxn12633_c0)
   H2O + ala L asp L <=> L Aspartate + L Alanine  (cytosol_0)
   Note: PROTEIN_ASSOCIATION:(3B05.fsa_assembly.RAST.CDS.478 or 3B05.fsa_assembly.RAST.CDS.997 or 3B05.fsa_assembly.RAST.CDS.3320)

461. alanine racemase (3B05_Kbase.sbml_R_rxn00283_c0)
   L Alanine <=> D Alanine  (cytosol_0)
   Note: PROTEIN_ASSOCIATION:3B05.fsa_assembly.RAST.CDS.3288

462. murein D D carboxypeptidase murein5p4p periplasm (3B05_Kbase.sbml_R_rxn08893_c0)
   H2O + two linked disacharide pentapeptide and tetrapeptide murein units uncrosslinked middle of chain <=> two linked disacharide tetrapeptide murein units uncrosslinked middle of chain + D Alanine  (cytosol_0)
   Note: PROTEIN_ASSOCIATION:(3B05.fsa_assembly.RAST.CDS.250 or 3B05.fsa_assembly.RAST.CDS.2354 or 3B05.fsa_assembly.RAST.CDS.747)

463. D alanine D alanine ligase ADP forming (3B05_Kbase.sbml_R_rxn00851_c0)
   ATP + 2 D Alanine => H plus + ADP + Phosphate + Ala  (cytosol_0)
   Note: PROTEIN_ASSOCIATION:3B05.fsa_assembly.RAST.CDS.102

464. Cyanate C N lyase (3B05_Kbase.sbml_R_rxn02529_c0)
   H plus + H2CO3 + Cyanate <=> CO2 + Carbamate  (cytosol_0)
   Note: PROTEIN_ASSOCIATION:3B05.fsa_assembly.RAST.CDS.1576

465. glycerol 3 phosphate acyltransferase C16 0 (3B05_Kbase.sbml_R_rxn08549_c0)
   2 H plus + Glycerol 3 phosphate + Palmitoyl ACP => ACP + 1 hexadecanoyl sn glycerol 3 phosphate  (cytosol_0)
   Note: PROTEIN_ASSOCIATION:(3B05.fsa_assembly.RAST.CDS.3172 or 3B05.fsa_assembly.RAST.CDS.2278)

466. palmitoyl 1 acylglycerol 3 phosphate O acyltransferase (3B05_Kbase.sbml_R_rxn10211_c0)
   1 hexadecanoyl sn glycerol 3 phosphate + Palmitoyl CoA => CoA + 1 2 dihexadecanoyl sn glycerol 3 phosphate  (cytosol_0)
   Note: PROTEIN_ASSOCIATION:3B05.fsa_assembly.RAST.CDS.1950

467. CDP diacylglycerol synthetase n C16 0 (3B05_Kbase.sbml_R_rxn08309_c0)
   CTP + 1 2 dihexadecanoyl sn glycerol 3 phosphate => PPi + H plus + CDP 1 2 dihexadecanoylglycerol  (cytosol_0)
   Note: PROTEIN_ASSOCIATION:3B05.fsa_assembly.RAST.CDS.472

468. 8 methyl trans non 2 enoyl ACP NAD plus oxidoreductase A specific (3B05_Kbase.sbml_R_rxn05447_c0)
   H plus + NADH + 8 methyl trans non 2 enoyl ACP => NAD + 8 methyl nonanoyl ACP  (cytosol_0)
   Note: PROTEIN_ASSOCIATION:3B05.fsa_assembly.RAST.CDS.1110

469. Phosphatidylserine decarboxylase n C18 1 (3B05_Kbase.sbml_R_rxn09203_c0)
   2 H plus + phosphatidylserine dioctadec 11 enoyl => CO2 + phosphatidylethanolamine dioctadec 11 enoyl  (cytosol_0)
   Note: PROTEIN_ASSOCIATION:3B05.fsa_assembly.RAST.CDS.1015

470. Guanine aminohydrolase (3B05_Kbase.sbml_R_rxn01225_c0)
   H plus + H2O + Guanine => NH3 + XAN  (cytosol_0)
   Note: PROTEIN_ASSOCIATION:(3B05.fsa_assembly.RAST.CDS.238 or 3B05.fsa_assembly.RAST.CDS.2300 or 3B05.fsa_assembly.RAST.CDS.1719)

471. xanthine NAD plus oxidoreductase (3B05_Kbase.sbml_R_rxn01522_c0)
   H2O + NAD + XAN => H plus + NADH + Urate  (cytosol_0)
   Note: PROTEIN_ASSOCIATION:(3B05.fsa_assembly.RAST.CDS.2298 and 3B05.fsa_assembly.RAST.CDS.2297 and 3B05.fsa_assembly.RAST.CDS.2297)

472. Uroporphyrinogen III carboxy lyase (3B05_Kbase.sbml_R_rxn02288_c0)
   4 H plus + UroporphyrinogenIII => 4 CO2 + CoproporphyrinogenIII  (cytosol_0)
   Note: PROTEIN_ASSOCIATION:3B05.fsa_assembly.RAST.CDS.594

473. coproporphyrinogen III S adenosyl L methionine oxidoreductasedecarboxylating (3B05_Kbase.sbml_R_rxn04704_c0)
   2 S Adenosyl L methionine + CoproporphyrinogenIII => 2 CO2 + 2 L Methionine + ProtoporphyrinogenIX + 2 5 Deoxyadenosine  (cytosol_0)
   Note: PROTEIN_ASSOCIATION:3B05.fsa_assembly.RAST.CDS.2341

474. L methionine oxidized thioredoxin S oxidoreductase (3B05_Kbase.sbml_R_rxn06077_c0)
   H2O + trdox + L Methionine <=> trdrd + L Methionine S oxide  (cytosol_0)
   Note: PROTEIN_ASSOCIATION:(3B05.fsa_assembly.RAST.CDS.2560 or 3B05.fsa_assembly.RAST.CDS.2772)

475. O acetyl L homoserine acetate lyase L homocysteine forming (3B05_Kbase.sbml_R_rxn06078_c0)
   H2S2O3 + trdrd + O Acetyl L homoserine => H plus + Homocysteine + Acetate + Sulfite + trdox  (cytosol_0)
   Note: PROTEIN_ASSOCIATION:(3B05.fsa_assembly.RAST.CDS.1477 or 3B05.fsa_assembly.RAST.CDS.2235)

476. Succinyl CoA acetyl CoA C acyltransferase (3B05_Kbase.sbml_R_rxn00598_c0)
   5 H plus + Acetyl CoA + Succinyl CoA => CoA + 3 Oxoadipyl CoA  (cytosol_0)
   Note: PROTEIN_ASSOCIATION:3B05.fsa_assembly.RAST.CDS.2693

477. Lysophospholipase L2 2 acylglycerophosphoethanolamine n C16 1 (3B05_Kbase.sbml_R_rxn08842_c0)
   H2O + 2 Acyl sn glycero 3 phosphoethanolamine hexadec 9 enoyl <=> H plus + Glycerophosphoethanolamine + hexadecenoate  (cytosol_0)
   Note: PROTEIN_ASSOCIATION:3B05.fsa_assembly.RAST.CDS.633

478. Hexanoyl acyl carrier protein malonyl CoA C acyltransferasedecarboxylating oxoacyl and enoyl reducing (3B05_Kbase.sbml_R_rxn05326_c0)
   H plus + NADH + 2E Hexenoyl acp => NAD + Hexanoyl ACP  (cytosol_0)
   Note: PROTEIN_ASSOCIATION:(3B05.fsa_assembly.RAST.CDS.1110 or 3B05.fsa_assembly.RAST.CDS.2155)

479. 3 aminopropanal NAD plus oxidoreductase (3B05_Kbase.sbml_R_rxn00653_c0)
   2 H plus + NADH + beta Alanine <=> H2O + NAD + 3 Aminopropanal  (cytosol_0)
   Note: PROTEIN_ASSOCIATION:(3B05.fsa_assembly.RAST.CDS.1358 or 3B05.fsa_assembly.RAST.CDS.447)

480. L Proline NAD plus 5 oxidoreductase (3B05_Kbase.sbml_R_rxn00929_c0)
   NAD + L Proline <=> 2 H plus + NADH + 1 Pyrroline 5 carboxylate  (cytosol_0)
   Note: PROTEIN_ASSOCIATION:3B05.fsa_assembly.RAST.CDS.664

481. Ribitol NAD plus 2 oxidoreductase (3B05_Kbase.sbml_R_rxn01383_c0)
   NAD + Ribitol <=> H plus + NADH + D Ribulose  (cytosol_0)
   Note: PROTEIN_ASSOCIATION:3B05.fsa_assembly.RAST.CDS.2013

482. 10 Formyltetrahydrofolate 5 phosphoribosylglycinamide formyltransferase (3B05_Kbase.sbml_R_rxn03004_c0)
   10 Formyltetrahydrofolate + GAR <=> H plus + Tetrahydrofolate + N Formyl GAR  (cytosol_0)
   Note: PROTEIN_ASSOCIATION:3B05.fsa_assembly.RAST.CDS.3471

483. isoheptadecanoyl phosphatidylserine decarboxylase (3B05_Kbase.sbml_R_rxn10232_c0)
   2 H plus + Diisoheptadecanoylphosphatidylserine => CO2 + Diisoheptadecanoylphosphatidylethanolamine  (cytosol_0)
   Note: PROTEIN_ASSOCIATION:3B05.fsa_assembly.RAST.CDS.1015

484. 3 Hydroxytetradecanoly acyl carrier protein UDP N acetyl glucosamine 3 O 3 hydroxytetradecanoyltransferase (3B05_Kbase.sbml_R_rxn06729_c0)
   H plus + UDP N acetylglucosamine + HMA => ACP + UDP 3 O beta hydroxymyristoyl N acetylglucosamine  (cytosol_0)
   Note: PROTEIN_ASSOCIATION:(3B05.fsa_assembly.RAST.CDS.466 or 3B05.fsa_assembly.RAST.CDS.2278)

485. Deoxyadenosine aminohydrolase (3B05_Kbase.sbml_R_rxn01858_c0)
   H plus + H2O + Deoxyadenosine => NH3 + Deoxyinosine  (cytosol_0)
   Note: PROTEIN_ASSOCIATION:3B05.fsa_assembly.RAST.CDS.1703

486. R08557 (3B05_Kbase.sbml_R_rxn10770_c0)
   NAD + Choline <=> H plus + NADH + Betaine aldehyde  (cytosol_0)
   Note: PROTEIN_ASSOCIATION:(3B05.fsa_assembly.RAST.CDS.1183 or (3B05.fsa_assembly.RAST.CDS.904 or 3B05.fsa_assembly.RAST.CDS.1717 or 3B05.fsa_assembly.RAST.CDS.2157 or 3B05.fsa_assembly.RAST.CDS.932 or 3B05.fsa_assembly.RAST.CDS.2570 or 3B05.fsa_assembly.RAST.CDS.1320))

487. 6 Carboxyhexanoyl CoA L alanine C carboxyhexanoyltransferase decarboxylating (3B05_Kbase.sbml_R_rxn02297_c0)
   H plus + L Alanine + Pimeloyl CoA => CoA + CO2 + 8 Amino 7 oxononanoate  (cytosol_0)
   Note: PROTEIN_ASSOCIATION:3B05.fsa_assembly.RAST.CDS.221

488. S 1 pyrroline 5 carboxylate NADP plus oxidoreductase (3B05_Kbase.sbml_R_rxn00504_c0)
   2 H2O + NADP + 1 Pyrroline 5 carboxylate <=> H plus + L Glutamate + NADPH  (cytosol_0)
   Note: PROTEIN_ASSOCIATION:(3B05.fsa_assembly.RAST.CDS.599 or 3B05.fsa_assembly.RAST.CDS.600)

489. 3 Phosphoserine 2 oxoglutarate aminotransferase (3B05_Kbase.sbml_R_rxn02914_c0)
   2 Oxoglutarate + phosphoserine <=> L Glutamate + 3 Phosphonooxypyruvate  (cytosol_0)
   Note: PROTEIN_ASSOCIATION:3B05.fsa_assembly.RAST.CDS.178

490. 7 8 dihydropteroate L glutamate ligase ADP forming (3B05_Kbase.sbml_R_rxn01603_c0)
   Dihydropteroate + ATP + L Glutamate => H plus + ADP + Phosphate + Dihydrofolate  (cytosol_0)
   Note: PROTEIN_ASSOCIATION:(3B05.fsa_assembly.RAST.CDS.2239 and 3B05.fsa_assembly.RAST.CDS.2239)

491. enoyl acyl carrier protein reductase NADH n C18 0 (3B05_Kbase.sbml_R_rxn08396_c0)
   H plus + NADH + trans octadec 2 enoyl acyl carrier protein <=> NAD + Octadecanoyl ACP  (cytosol_0)
   Note: PROTEIN_ASSOCIATION:3B05.fsa_assembly.RAST.CDS.1110

492. ATP GMP phosphotransferase (3B05_Kbase.sbml_R_rxn00239_c0)
   H plus + ATP + GMP <=> ADP + GDP  (cytosol_0)
   Note: PROTEIN_ASSOCIATION:3B05.fsa_assembly.RAST.CDS.1207

493. N acetyl L glutamate 5 semialdehyde NADP plus 5 oxidoreductase phosphrylating (3B05_Kbase.sbml_R_rxn02465_c0)
   H plus + NADPH + n acetylglutamyl phosphate => Phosphate + NADP + 2 Acetamido 5 oxopentanoate  (cytosol_0)
   Note: PROTEIN_ASSOCIATION:3B05.fsa_assembly.RAST.CDS.1467

494. Propane 1 3 diol NAD plus 1 oxidoreductase (3B05_Kbase.sbml_R_rxn01710_c0)
   H plus + NADH + Propanal <=> NAD + Optal  (cytosol_0)
   Note: PROTEIN_ASSOCIATION:(3B05.fsa_assembly.RAST.CDS.1320 or 3B05.fsa_assembly.RAST.CDS.2570 or 3B05.fsa_assembly.RAST.CDS.932 or 3B05.fsa_assembly.RAST.CDS.2157 or 3B05.fsa_assembly.RAST.CDS.904 or 3B05.fsa_assembly.RAST.CDS.1717)

495. urea 1 carboxylate amidohydrolase (3B05_Kbase.sbml_R_rxn00002_c0)
   3 H plus + H2O + Allophanate => 2 CO2 + 2 NH3  (cytosol_0)
   Note: PROTEIN_ASSOCIATION:(3B05.fsa_assembly.RAST.CDS.2482 or ((3B05.fsa_assembly.RAST.CDS.204 or 3B05.fsa_assembly.RAST.CDS.3227) and (3B05.fsa_assembly.RAST.CDS.205 or 3B05.fsa_assembly.RAST.CDS.3226)))

496. 1 2 Carboxyphenylamino 1 deoxy D ribulose 5 phosphate carboxy lyasecyclizing (3B05_Kbase.sbml_R_rxn02507_c0)
   H plus + 1 2 carboxyphenylamino 1 deoxyribulose 5 phosphate => H2O + CO2 + Indoleglycerol phosphate  (cytosol_0)
   Note: PROTEIN_ASSOCIATION:3B05.fsa_assembly.RAST.CDS.235

497. 1S 2R 1 C indol 3 ylglycerol 3 phosphate D glyceraldehyde 3 phosphate lyase (3B05_Kbase.sbml_R_rxn01682_c0)
   Indoleglycerol phosphate <=> Glyceraldehyde3 phosphate + indol  (cytosol_0)
   Note: PROTEIN_ASSOCIATION:((3B05.fsa_assembly.RAST.CDS.2242 or 3B05.fsa_assembly.RAST.CDS.3455) and (3B05.fsa_assembly.RAST.CDS.3456 or 3B05.fsa_assembly.RAST.CDS.2241))

498. L serine hydro lyase adding indole L tryptophan forming (3B05_Kbase.sbml_R_rxn00474_c0)
   L Serine + indol => H2O + L Tryptophan  (cytosol_0)
   Note: PROTEIN_ASSOCIATION:((3B05.fsa_assembly.RAST.CDS.3455 or 3B05.fsa_assembly.RAST.CDS.2242) and (3B05.fsa_assembly.RAST.CDS.3456 or 3B05.fsa_assembly.RAST.CDS.2241))

499. L serine hydro lyase adding 1 C indol 3 ylglycerol 3 phosphate L tryptophan and glyceraldehyde 3 phosphate forming (3B05_Kbase.sbml_R_rxn01964_c0)
   L Serine + Indoleglycerol phosphate => H2O + Glyceraldehyde3 phosphate + L Tryptophan  (cytosol_0)
   Note: PROTEIN_ASSOCIATION:((3B05.fsa_assembly.RAST.CDS.2241 or 3B05.fsa_assembly.RAST.CDS.3456) and (3B05.fsa_assembly.RAST.CDS.2242 or 3B05.fsa_assembly.RAST.CDS.3455))

500. pyruvate 2 oxobutanoate acetaldehydetransferase decarboxylating (3B05_Kbase.sbml_R_rxn08043_c0)
   H plus + Pyruvate + 2 Oxobutyrate => CO2 + 2 Aceto 2 hydroxybutanoate  (cytosol_0)
   Note: PROTEIN_ASSOCIATION:(3B05.fsa_assembly.RAST.CDS.1916 or 3B05.fsa_assembly.RAST.CDS.1917)

501. 4 amino 2 methyl 5 phosphomethylpyrimidine synthetase (3B05_Kbase.sbml_R_rxn08131_c0)
   H2O + NAD + AIR <=> 4 H plus + NADH + 2 Formate + 4 Amino 5 phosphomethyl 2 methylpyrimidine  (cytosol_0)
   Note: PROTEIN_ASSOCIATION:3B05.fsa_assembly.RAST.CDS.3421

502. glycinamide ribonucleotide transformylase (3B05_Kbase.sbml_R_rxn04783_c0)
   ATP + Formate + GAR => H plus + ADP + Phosphate + N Formyl GAR  (cytosol_0)
   Note: PROTEIN_ASSOCIATION:3B05.fsa_assembly.RAST.CDS.1083

503. Lysophospholipase L1 2 acylglycerophosphoglycerol n C18 1 periplasm (3B05_Kbase.sbml_R_rxn08816_c0)
   H2O + 1 Acyl sn glycero 3 phosphoglycerol octadec 11 enoyl <=> H plus + octadecenoate + Glycerophosphoglycerol  (cytosol_0)
   Note: PROTEIN_ASSOCIATION:3B05.fsa_assembly.RAST.CDS.633

504. N R 4 Phosphopantothenoyl L cysteine carboxy lyase (3B05_Kbase.sbml_R_rxn02341_c0)
   H plus + R 4 Phosphopantothenoyl L cysteine => CO2 + Phosphopantetheine  (cytosol_0)
   Note: PROTEIN_ASSOCIATION:3B05.fsa_assembly.RAST.CDS.3412

505. ATP pantetheine 4 phosphate adenylyltransferase (3B05_Kbase.sbml_R_rxn02175_c0)
   ATP + Phosphopantetheine => PPi + Dephospho CoA  (cytosol_0)
   Note: PROTEIN_ASSOCIATION:3B05.fsa_assembly.RAST.CDS.1391

506. ATP dephospho CoA 3 phosphotransferase (3B05_Kbase.sbml_R_rxn00100_c0)
   ATP + Dephospho CoA => H plus + ADP + CoA  (cytosol_0)
   Note: PROTEIN_ASSOCIATION:3B05.fsa_assembly.RAST.CDS.93

507. L glutamate semialdehyde NADP plus oxidoreductaseL glutamyl tRNAGlu forming (3B05_Kbase.sbml_R_rxn06591_c0)
   H plus + NADPH + L Glutamyl tRNA Glu <=> NADP + tRNA Glu + L Glutamate1 semialdehyde  (cytosol_0)
   Note: PROTEIN_ASSOCIATION:3B05.fsa_assembly.RAST.CDS.846

508. S 4 Amino 5 oxopentanoate 4 5 aminomutase (3B05_Kbase.sbml_R_rxn01629_c0)
   5 Aminolevulinate <=> L Glutamate1 semialdehyde  (cytosol_0)
   Note: PROTEIN_ASSOCIATION:3B05.fsa_assembly.RAST.CDS.1464

509. Adenosine aminohydrolase (3B05_Kbase.sbml_R_rxn01137_c0)
   H plus + H2O + Adenosine => NH3 + Inosine  (cytosol_0)
   Note: PROTEIN_ASSOCIATION:3B05.fsa_assembly.RAST.CDS.1703

510. Inosine ribohydrolase (3B05_Kbase.sbml_R_rxn01299_c0)
   H2O + Inosine <=> HYXN + D Ribose  (cytosol_0)
   Note: PROTEIN_ASSOCIATION:3B05.fsa_assembly.RAST.CDS.1907

511. Xanthosine ribohydrolase (3B05_Kbase.sbml_R_rxn01545_c0)
   H2O + Xanthosine <=> XAN + D Ribose  (cytosol_0)
   Note: PROTEIN_ASSOCIATION:3B05.fsa_assembly.RAST.CDS.1907

512. ATP D ribose 5 phosphotransferase (3B05_Kbase.sbml_R_rxn00772_c0)
   ATP + D Ribose => H plus + ADP + ribose 5 phosphate  (cytosol_0)
   Note: PROTEIN_ASSOCIATION:3B05.fsa_assembly.RAST.CDS.1908

513. CMP 3 deoxy D manno oct 2 ulosonate lipid IVA 3 deoxy D manno oct 2 ulosonate transferase (3B05_Kbase.sbml_R_rxn03182_c0)
   Lipid IVA + CMP KDO <=> H plus + CMP + KDO lipid IVA  (cytosol_0)
   Note: PROTEIN_ASSOCIATION:3B05.fsa_assembly.RAST.CDS.678

514. S adenosyl L methionine carboxy lyase 5 deoxy 5 adenosyl3 aminopropylmethylsulfonium forming (3B05_Kbase.sbml_R_rxn00127_c0)
   H plus + S Adenosyl L methionine => CO2 + S Adenosylmethioninamine  (cytosol_0)
   Note: PROTEIN_ASSOCIATION:3B05.fsa_assembly.RAST.CDS.2733

515. ATP dTMP phosphotransferase (3B05_Kbase.sbml_R_rxn01513_c0)
   H plus + ATP + dTMP <=> ADP + dTDP  (cytosol_0)
   Note: PROTEIN_ASSOCIATION:3B05.fsa_assembly.RAST.CDS.2274

516. ATP dTDP phosphotransferase (3B05_Kbase.sbml_R_rxn01512_c0)
   ATP + dTDP <=> ADP + TTP  (cytosol_0)
   Note: PROTEIN_ASSOCIATION:3B05.fsa_assembly.RAST.CDS.1046

517. NAD kinase dTTP (3B05_Kbase.sbml_R_rxn10060_c0)
   NAD + TTP => H plus + NADP + dTDP  (cytosol_0)
   Note: PROTEIN_ASSOCIATION:3B05.fsa_assembly.RAST.CDS.3325

518. 3R 3 Hydroxybutanoyl acyl carrier protein hydro lyase (3B05_Kbase.sbml_R_rxn05333_c0)
   R 3 Hydroxydecanoyl acyl carrier protein <=> H plus + H2O + 2E Decenoyl acp  (cytosol_0)
   Note: PROTEIN_ASSOCIATION:3B05.fsa_assembly.RAST.CDS.1948

519. 2 3 Dihydroxy 3 methylbutanoate NADP plus oxidoreductase isomerizing (3B05_Kbase.sbml_R_rxn02186_c0)
   H plus + NADPH + ALCTT <=> NADP + 2 3 Dihydroxy isovalerate  (cytosol_0)
   Note: PROTEIN_ASSOCIATION:3B05.fsa_assembly.RAST.CDS.3100

520. 2 3 Dihydroxy 3 methylbutanoate hydro lyase (3B05_Kbase.sbml_R_rxn00898_c0)
   2 3 Dihydroxy isovalerate => H2O + 3 Methyl 2 oxobutanoate  (cytosol_0)
   Note: PROTEIN_ASSOCIATION:3B05.fsa_assembly.RAST.CDS.702

521. acetyl CoA 3 methyl 2 oxobutanoate C acetyltransferase thioester hydrolysing carboxymethyl forming (3B05_Kbase.sbml_R_rxn00902_c0)
   Acetyl CoA + H2O + 3 Methyl 2 oxobutanoate => H plus + CoA + 2 Isopropylmalate  (cytosol_0)
   Note: PROTEIN_ASSOCIATION:(3B05.fsa_assembly.RAST.CDS.1541 or 3B05.fsa_assembly.RAST.CDS.1532)

522. 2 3 4 5 Tetrahydrodipicolinate NADP plus oxidoreductase (3B05_Kbase.sbml_R_rxn02929_c0)
   NADP + tetrahydrodipicolinate <=> H plus + NADPH + Dihydrodipicolinate  (cytosol_0)
   Note: PROTEIN_ASSOCIATION:3B05.fsa_assembly.RAST.CDS.795

523. Lysophospholipase L2 2 acylglycerophosphoglycerol n C16 1 (3B05_Kbase.sbml_R_rxn08849_c0)
   H2O + 2 Acyl sn glycero 3 phosphoglycerol hexadec 9 enoyl <=> H plus + hexadecenoate + Glycerophosphoglycerol  (cytosol_0)
   Note: PROTEIN_ASSOCIATION:3B05.fsa_assembly.RAST.CDS.633

524. R03758 (3B05_Kbase.sbml_R_rxn02666_c0)
   H plus + L 2 Amino acetoacetate => CO2 + Aminoacetone  (cytosol_0)
   Note: PROTEIN_ASSOCIATION:3B05.fsa_assembly.RAST.CDS.1758

525. aminoacetone oxygen oxidoreductasedeaminating (3B05_Kbase.sbml_R_rxn01833_c0)
   H2O + O2 + Aminoacetone => NH3 + H2O2 + 2 Oxopropanal  (cytosol_0)
   Note: PROTEIN_ASSOCIATION:3B05.fsa_assembly.RAST.CDS.1367

526. S Lactoylglutathione methylglyoxal lyase isomerizing (3B05_Kbase.sbml_R_rxn01834_c0)
   R S Lactoylglutathione <=> GSH + 2 Oxopropanal  (cytosol_0)
   Note: PROTEIN_ASSOCIATION:3B05.fsa_assembly.RAST.CDS.1003

527. glutathione NADP plus oxidoreductase (3B05_Kbase.sbml_R_rxn00086_c0)
   2 GSH + NADP => H plus + NADPH + Oxidized glutathione  (cytosol_0)
   Note: PROTEIN_ASSOCIATION:3B05.fsa_assembly.RAST.CDS.3337

528. 5 methyl trans hex 2 enoyl ACP NAD plus oxidoreductase A specific (3B05_Kbase.sbml_R_rxn05439_c0)
   H plus + NADH + 5 methyl trans hex 2 enoyl ACP => NAD + 5 methyl hexanoyl ACP  (cytosol_0)
   Note: PROTEIN_ASSOCIATION:3B05.fsa_assembly.RAST.CDS.1110

529. 5 6 7 8 tetrahydrofolate NADP plus oxidoreductase (3B05_Kbase.sbml_R_rxn00686_c0)
   NADP + Tetrahydrofolate <=> H plus + NADPH + Dihydrofolate  (cytosol_0)
   Note: PROTEIN_ASSOCIATION:(3B05.fsa_assembly.RAST.CDS.3298 or 3B05.fsa_assembly.RAST.CDS.1585)

530. R05622 (3B05_Kbase.sbml_R_rxn03898_c0)
   H plus + NADPH + O2 + Benzoate => NADP + cis 1 2 dihydroxybenzoate  (cytosol_0)
   Note: PROTEIN_ASSOCIATION:(3B05.fsa_assembly.RAST.CDS.2042 or 3B05.fsa_assembly.RAST.CDS.2043)

531. 3 oxo glutaryl acp methyl ester reductase (3B05_Kbase.sbml_R_rxn21857_c0)
   H plus + NADPH + 3 Ketoglutaryl ACP methyl ester <=> NADP + 3 Hydroxyglutaryl ACP methyl ester  (cytosol_0)
   Note: PROTEIN_ASSOCIATION:3B05.fsa_assembly.RAST.CDS.2279

532. RXN 11477c (3B05_Kbase.sbml_R_rxn21858_c0)
   3 Hydroxyglutaryl ACP methyl ester => H2O + Enoylglutaryl ACP methyl esters  (cytosol_0)
   Note: PROTEIN_ASSOCIATION:3B05.fsa_assembly.RAST.CDS.467

533. RXN 11478c (3B05_Kbase.sbml_R_rxn21859_c0)
   H plus + NADPH + Enoylglutaryl ACP methyl esters <=> NADP + Glutaryl ACP methyl esters  (cytosol_0)
   Note: PROTEIN_ASSOCIATION:(3B05.fsa_assembly.RAST.CDS.1110 or 3B05.fsa_assembly.RAST.CDS.2155)

534. RXN 11479c (3B05_Kbase.sbml_R_rxn21860_c0)
   Malonyl acyl carrierprotein + Glutaryl ACP methyl esters => CO2 + ACP + 3 Ketopimeloyl ACP methyl esters  (cytosol_0)
   Note: PROTEIN_ASSOCIATION:3B05.fsa_assembly.RAST.CDS.1949

535. 3 oxo pimeloyl acp methyl ester reductase (3B05_Kbase.sbml_R_rxn21861_c0)
   H plus + NADPH + 3 Ketopimeloyl ACP methyl esters <=> NADP + 3 hydroxypimeloyl ACP methyl esters  (cytosol_0)
   Note: PROTEIN_ASSOCIATION:3B05.fsa_assembly.RAST.CDS.2279

536. RXN 11481c (3B05_Kbase.sbml_R_rxn21862_c0)
   3 hydroxypimeloyl ACP methyl esters => H2O + Enoylpimeloyl ACP methyl esters  (cytosol_0)
   Note: PROTEIN_ASSOCIATION:3B05.fsa_assembly.RAST.CDS.467

537. RXN 11482c (3B05_Kbase.sbml_R_rxn21863_c0)
   H plus + NADPH + Enoylpimeloyl ACP methyl esters <=> NADP + Pimelyl acyl carrier protein methyl ester  (cytosol_0)
   Note: PROTEIN_ASSOCIATION:(3B05.fsa_assembly.RAST.CDS.1110 or 3B05.fsa_assembly.RAST.CDS.2155)

538. rxn41896 (3B05_Kbase.sbml_R_rxn41896_c0)
   H2O + Precursor Z + 2 Thiocarboxylated MPT synthases <=> 4 H plus + Molybdopterin + 2 Thi S  (cytosol_0)
   Note: PROTEIN_ASSOCIATION:3B05.fsa_assembly.RAST.CDS.2081

539. rxn45425 (3B05_Kbase.sbml_R_rxn45425_c0)
   GTP + S Adenosyl L methionine + Donor H2 <=> H plus + L Methionine + 5 Deoxyadenosine + Acceptor + 8S 3 8 cyclo 7 8 dihydroguanosine 5 triphosphate  (cytosol_0)
   Note: PROTEIN_ASSOCIATION:3B05.fsa_assembly.RAST.CDS.3387

540. 5 Methyltetrahydrofolate L homocysteine S methyltransferase (3B05_Kbase.sbml_R_rxn00693_c0)
   Homocysteine + 5 Methyltetrahydrofolate <=> Tetrahydrofolate + L Methionine  (cytosol_0)
   Note: PROTEIN_ASSOCIATION:3B05.fsa_assembly.RAST.CDS.2094

541. RXN0 6974c (3B05_Kbase.sbml_R_rxn12635_c0)
   H2O + Gly Met <=> Glycine + L Methionine  (cytosol_0)
   Note: PROTEIN_ASSOCIATION:(3B05.fsa_assembly.RAST.CDS.478 or 3B05.fsa_assembly.RAST.CDS.997 or 3B05.fsa_assembly.RAST.CDS.3320)

542. RXN0 6987c (3B05_Kbase.sbml_R_rxn12637_c0)
   H2O + gly asp L <=> Glycine + L Aspartate  (cytosol_0)
   Note: PROTEIN_ASSOCIATION:(3B05.fsa_assembly.RAST.CDS.478 or 3B05.fsa_assembly.RAST.CDS.997 or 3B05.fsa_assembly.RAST.CDS.3320)

543. Gly Phe aminopeptidase (3B05_Kbase.sbml_R_rxn12846_c0)
   H2O + Gly Phe <=> Glycine + L Phenylalanine  (cytosol_0)
   Note: PROTEIN_ASSOCIATION:(3B05.fsa_assembly.RAST.CDS.478 or 3B05.fsa_assembly.RAST.CDS.997 or 3B05.fsa_assembly.RAST.CDS.3320)

544. glycine oxygen oxidoreductase deaminating (3B05_Kbase.sbml_R_rxn00269_c0)
   Glycine + H2O + O2 => NH3 + H2O2 + Glyoxalate  (cytosol_0)
   Note: PROTEIN_ASSOCIATION:3B05.fsa_assembly.RAST.CDS.1928

545. 4 hydroxy 2 oxoglutarate glyoxylate lyase pyruvate forming (3B05_Kbase.sbml_R_rxn00328_c0)
   4 Hydroxy 2 oxoglutarate <=> Pyruvate + Glyoxalate  (cytosol_0)
   Note: PROTEIN_ASSOCIATION:(3B05.fsa_assembly.RAST.CDS.1196 and 3B05.fsa_assembly.RAST.CDS.1196)

546. CTP pyruvate 2 O phosphotransferase (3B05_Kbase.sbml_R_rxn00411_c0)
   Pyruvate + CTP => H plus + CDP + Phosphoenolpyruvate  (cytosol_0)
   Note: PROTEIN_ASSOCIATION:(3B05.fsa_assembly.RAST.CDS.1220 or 3B05.fsa_assembly.RAST.CDS.2405)

547. L aspartate 4 semialdehyde hydro lyase adding pyruvate and cyclizing 2S 4S 4 hydroxy 2 3 4 5 tetrahydrodipicolinate forming (3B05_Kbase.sbml_R_rxn40037_c0)
   Pyruvate + L Aspartate4 semialdehyde <=> H plus + H2O + 2S 4S 4 Hydroxy 2 3 4 5 tetrahydrodipicolinate  (cytosol_0)
   Note: PROTEIN_ASSOCIATION:3B05.fsa_assembly.RAST.CDS.3445

548. 2 3 4 5 tetrahydrodipicolinate NADP plus 4 oxidoreductase (3B05_Kbase.sbml_R_rxn39452_c0)
   H2O + NADP + tetrahydrodipicolinate <=> H plus + NADPH + 2S 4S 4 Hydroxy 2 3 4 5 tetrahydrodipicolinate  (cytosol_0)
   Note: PROTEIN_ASSOCIATION:3B05.fsa_assembly.RAST.CDS.795

549. adenylyl molybdopterin molybdate molybdate transferase AMP forming (3B05_Kbase.sbml_R_rxn16583_c0)
   H plus + Molybdate + Adenylated molybdopterin => H2O + AMP + Molybdoenzyme molybdenum cofactor  (cytosol_0)
   Note: PROTEIN_ASSOCIATION:(3B05.fsa_assembly.RAST.CDS.3386 or 3B05.fsa_assembly.RAST.CDS.1954)

550. thiazole synthase (3B05_Kbase.sbml_R_rxn27289_c0)
   H plus + 2 H2O + 2 2R 5Z 2 Carboxy 4 methylthiazol 52H ylideneethyl phosphate + Thi S => 1 deoxy D xylulose5 phosphate + Iminoglycine + Thiocarboxyadenylated ThiS Proteins  (cytosol_0)
   Note: PROTEIN_ASSOCIATION:3B05.fsa_assembly.RAST.CDS.1401

551. 2 5 diamino 6 ribitylamino 43H pyrimidinone 5 phosphate deaminase (3B05_Kbase.sbml_R_rxn10506_c0)
   H plus + H2O + 2 5 diamino 6 ribitylamino 43H pyrimidinone 5 phosphate => NH3 + 5 Amino 6 5 phosphoribitylaminouracil  (cytosol_0)
   Note: PROTEIN_ASSOCIATION:3B05.fsa_assembly.RAST.CDS.587